One subsystem of GCF_022693475.1 (pascalaldo/bigg_models_data), a genome-scale metabolic model of an organism or community that the file does not name: 3 reactions and 3 genes.
The model file names no subsystems; reactions are grouped by the subsystem or pathway that their identifiers have in BiGG, VMH, KEGG or MetaCyc, so a group may be only a fragment of its pathway.

1. Alcohol dehydrogenase  glycerol  NADP, EC 1.1.1.2, 1.1.1.21, 1.1.1.372, 1.1.1.72
   D-Glyceraldehyde + H+ + NADPH ⇌ Glycerol + NADP+  (cytosol)
   Genes: CLOINNGCF_022693475_06365

2. Dihydroxyacetone kinase, EC 2.7.1.29
   ATP + Dihydroxyacetone → ADP + Dihydroxyacetone phosphate + H+  (cytosol)
   Genes: CLOINNGCF_022693475_09495

3. D-Glyceraldehyde dehydrogenase, EC 1.2.1.3
   D-Glyceraldehyde + H2O + NAD+ → (R)-Glycerate + 2 H+ + NADH  (cytosol)
   Genes: CLOINNGCF_022693475_07100

Genes: CLOINNGCF_022693475_06365, CLOINNGCF_022693475_09495, CLOINNGCF_022693475_07100

Subsystem: Glycerolipid metabolism